Ubiquinone and other pterpenoids biosynthesis in an organism or community that the file does not name
Subsystem of ModelinRefCondition_4hpro_LT (SystemsBioinformatics/cbmpy), a genome-scale metabolic model of an organism or community that the file does not name. It holds 7 reactions.
The model file names no subsystems; reactions are grouped by the subsystem or pathway that their identifiers have in BiGG, VMH, KEGG or MetaCyc, so a group may be only a fragment of its pathway.

1. 1,4-dihydroxy-2-naphthoate phytyltransferase (DHNAPHT)
   2 Oxidized ferredoxin + Phytyl diphosphate + 1,4-Dihydroxy-2-naphthoate => H+ + CO2 + Diphosphate + 2 Reduced ferredoxin + Demethylphylloquinone  (cytosol)

2. homogenitisate phytyltransferase (HGPHT), EC 2.5.1.115
   H+ + Homogentisate + Phytyl diphosphate => CO2 + Diphosphate + 2-Methyl-6-phytylquinol  (cytosol)

3. tocopherol cyclase (d) (TOCOPHS2), EC 5.5.1.24
   2-Methyl-6-phytylquinol => delta-Tocopherol  (cytosol)

4. tocopherol O-methyltransferase(2) (TOCOPHOM2), EC 2.1.1.95
   S-Adenosyl-L-methionine + delta-Tocopherol <=> H+ + S-Adenosyl-L-homocysteine + beta-Tocopherol  (cytosol)

5. 2-methyl-6-phytylbenzoquinone methyltransferase (MPBQ), EC 2.1.1.295
   S-Adenosyl-L-methionine + 2-Methyl-6-phytylquinol <=> H+ + S-Adenosyl-L-homocysteine + 2,3-Dimethyl-5-phytylquinol  (cytosol)

6. tocopherol cyclase (g) (TOCOPHS1), EC 5.5.1.24
   2,3-Dimethyl-5-phytylquinol <=> gamma-Tocopherol  (cytosol)

7. tocopherol O-methyltransferase (TOCOPHOM1), EC 2.1.1.95
   S-Adenosyl-L-methionine + gamma-Tocopherol <=> H+ + S-Adenosyl-L-homocysteine + alpha-Tocopherol  (cytosol)